# Arginine and proline metabolism - Rhizobium sp. BT03
KEGG pathway rhiz00330
Organism: Rhizobium sp. BT03 (Prokaryotes > Bacteria > Alphaproteobacteria > Rhizobium)
Projected from a reference pathway through KEGG orthologs, so not all of it need apply to this organism.
Only part of this genome's gene assignments is listed here.
Class: Metabolism > Amino acid metabolism

[Polyamine biosynthesis, arginine => ornithine => putrescine (module M00134, complete in this genome)]
Step 1: L-Arginine => L-Ornithine. L-Arginine + H2O <=> L-Ornithine + Urea (R00551, EC 3.5.3.1). Catalysed by arginase: rocF (QMO80_002952).
Step 2: L-Ornithine => Putrescine. L-Ornithine <=> Putrescine + CO2 (R00670, EC 4.1.1.17). Catalysed by ornithine decarboxylase: speC (QMO80_002512), odc2 (QMO80_003235).

[Proline degradation, proline => glutamate (module M00970, complete in this genome)]
Step 1: L-Proline => (S)-1-Pyrroline-5-carboxylate. L-Proline + Quinone <=> (S)-1-Pyrroline-5-carboxylate + Hydroquinone (R01253, EC 1.5.5.2). Catalysed by RHH-type transcriptional regulator, proline utilization regulon repressor / proline dehydrogenase / delta 1-pyrroline-5-carboxylate dehydrogenase: putA (QMO80_004448).
Step 2: (S)-1-Pyrroline-5-carboxylate <=> L-Glutamate 5-semialdehyde. L-Glutamate 5-semialdehyde <=> (S)-1-Pyrroline-5-carboxylate + H2O (R03314). Non-enzymatic.
Step 3: L-Glutamate 5-semialdehyde => L-Glutamate. L-Glutamate 5-semialdehyde + NADP+ + H2O <=> L-Glutamate + NADPH + H+ (R13148, EC 1.2.1.88). Catalysed by RHH-type transcriptional regulator, proline utilization regulon repressor / proline dehydrogenase / delta 1-pyrroline-5-carboxylate dehydrogenase: putA.

[Further reactions]
* L-Arginine => Agmatine. L-Arginine <=> Agmatine + CO2 (R00566, EC 4.1.1.19). Catalysed by arginine decarboxylase: QMO80_002511.
* L-Glutamate => L-Glutamyl 5-phosphate. ATP + L-Glutamate <=> ADP + L-Glutamyl 5-phosphate (R00239, EC 2.7.2.11). Catalysed by glutamate 5-kinase: proB (QMO80_002701).
* L-Ornithine <=> L-Glutamate 5-semialdehyde. L-Ornithine + 2-Oxoglutarate <=> L-Glutamate 5-semialdehyde + L-Glutamate (R00667, EC 2.6.1.13). Catalysed by ornithine--oxo-acid transaminase: rocD (QMO80_002951).
* N-Methylhydantoin <=> N-Carbamoylsarcosine. ATP + N-Methylhydantoin + 2 H2O <=> ADP + Orthophosphate + N-Carbamoylsarcosine (R03187, EC 3.5.2.14). Catalysed by N-methylhydantoinase B: QMO80_004934.
* L-Glutamate 5-semialdehyde => L-Glutamate. L-Glutamate 5-semialdehyde + NAD+ + H2O <=> L-Glutamate + NADH + H+ (R00245, EC 1.2.1.88). Catalysed by RHH-type transcriptional regulator, proline utilization regulon repressor / proline dehydrogenase / delta 1-pyrroline-5-carboxylate dehydrogenase: putA.
* (S)-1-Pyrroline-5-carboxylate => L-Glutamate. (S)-1-Pyrroline-5-carboxylate + NAD+ + 2 H2O <=> L-Glutamate + NADH + H+ (R00707, EC 1.2.1.88). Catalysed by RHH-type transcriptional regulator, proline utilization regulon repressor / proline dehydrogenase / delta 1-pyrroline-5-carboxylate dehydrogenase: putA.
* L-4-Hydroxyglutamate semialdehyde => L-erythro-4-Hydroxyglutamate. L-erythro-4-Hydroxyglutamate + NADH + H+ <=> L-4-Hydroxyglutamate semialdehyde + NAD+ + H2O (R05051, EC 1.2.1.88). Catalysed by RHH-type transcriptional regulator, proline utilization regulon repressor / proline dehydrogenase / delta 1-pyrroline-5-carboxylate dehydrogenase: putA.
* L-1-Pyrroline-3-hydroxy-5-carboxylate => L-erythro-4-Hydroxyglutamate. L-1-Pyrroline-3-hydroxy-5-carboxylate + NAD+ + 2 H2O <=> L-erythro-4-Hydroxyglutamate + NADH + H+ (R04444, EC 1.2.1.88). Catalysed by RHH-type transcriptional regulator, proline utilization regulon repressor / proline dehydrogenase / delta 1-pyrroline-5-carboxylate dehydrogenase: putA.
* L-1-Pyrroline-3-hydroxy-5-carboxylate => L-erythro-4-Hydroxyglutamate. L-1-Pyrroline-3-hydroxy-5-carboxylate + NADP+ + 2 H2O <=> L-erythro-4-Hydroxyglutamate + NADPH + H+ (R04445, EC 1.2.1.88). Catalysed by RHH-type transcriptional regulator, proline utilization regulon repressor / proline dehydrogenase / delta 1-pyrroline-5-carboxylate dehydrogenase: putA.
* Peptide => L-Proline. Peptide + H2O <=> L-Proline + Peptide (R00135, EC 3.4.11.5). Catalysed by proline iminopeptidase: QMO80_006483.
* cis-3-Hydroxy-L-proline => 1-Pyrroline-2-carboxylate. cis-3-Hydroxy-L-proline <=> 1-Pyrroline-2-carboxylate + H2O (R11625, EC 4.2.1.171). Catalysed by cis-L-3-hydroxyproline dehydratase: QMO80_003708.

[Modules complete in this genome]
* Polyamine biosynthesis, arginine => ornithine => putrescine (M00134)
* Proline biosynthesis, glutamate => proline (M00015)
* Proline degradation, proline => glutamate (M00970)
